Merged_Matrix_Aarash_Sampling (opencobra/cobratoolbox): Reactions with no subsystem (part 159 of 165)
Organism: Escherichia coli str. K-12 substr. MG1655
21493 reactions and 207 genes.

reaction | equation | compartment | EC | gene rule | PMID
tl_term_b3735_5_rib_RF2_1 | 5 RF2_mono + 5 RF3_mono.GDP + 5 Rrf_mono + rib_70_elo2_b3735_5_cplx ⇌ tl_term_b3735_5_rib_cplx2 | several | - | - | -
tl_term_b3735_5_rib_RF2_2 | 5 GTP C10H12N5O14P3 + 10 H2O + tl_term_b3735_5_rib_cplx2 → 5 EF-G.GDP + 5 EF-Tu.GDP + 5 RF2_mono_inact + 5 RF3_mono.GDP_inact + 5 Rrf_mono_inact + 5 b3735 [aa] + b3735_mRNA_2 + 5 GDP C10H12N5O11P2 + 15 H+ + 15 Phosphate + 5 rib_70 + 5 ser2_tRNA | several | - | - | -
tl_term_b3736_1_rib1 | RF1_mono + RF3_mono.GDP + Rrf_mono + rib_70_elo2_b3736_1_cplx ⇌ tl_term_b3736_1_rib_cplx | several | - | - | -
tl_term_b3736_1_rib2 | GTP C10H12N5O14P3 + 2 H2O + tl_term_b3736_1_rib_cplx → EF-G.GDP + EF-Tu.GDP + RF1_mono_inact + RF3_mono.GDP_inact + Rrf_mono_inact + b3736 [aa] + b3736_mRNA_2 + GDP C10H12N5O11P2 + 3 H+ + leu1_tRNA + 3 Phosphate + rib_70 | several | - | - | -
b3736_CONV2 | b3736_mRNA_2 → b3736_mRNA_1 | several | - | - | -
tl_term_b3736_1_rib_RF2_1 | RF2_mono + RF3_mono.GDP + Rrf_mono + rib_70_elo2_b3736_1_cplx ⇌ tl_term_b3736_1_rib_cplx2 | several | - | - | -
tl_term_b3736_1_rib_RF2_2 | GTP C10H12N5O14P3 + 2 H2O + tl_term_b3736_1_rib_cplx2 → EF-G.GDP + EF-Tu.GDP + RF2_mono_inact + RF3_mono.GDP_inact + Rrf_mono_inact + b3736 [aa] + b3736_mRNA_2 + GDP C10H12N5O11P2 + 3 H+ + leu1_tRNA + 3 Phosphate + rib_70 | several | - | - | -
tl_term_b3736_4_rib1 | 4 RF1_mono + 4 RF3_mono.GDP + 4 Rrf_mono + rib_70_elo2_b3736_4_cplx ⇌ tl_term_b3736_4_rib_cplx | several | - | - | -
tl_term_b3736_4_rib2 | 4 GTP C10H12N5O14P3 + 8 H2O + tl_term_b3736_4_rib_cplx → 4 EF-G.GDP + 4 EF-Tu.GDP + 4 RF1_mono_inact + 4 RF3_mono.GDP_inact + 4 Rrf_mono_inact + 4 b3736 [aa] + b3736_mRNA_2 + 4 GDP C10H12N5O11P2 + 12 H+ + 4 leu1_tRNA + 12 Phosphate + 4 rib_70 | several | - | - | -
tl_term_b3736_4_rib_RF2_1 | 4 RF2_mono + 4 RF3_mono.GDP + 4 Rrf_mono + rib_70_elo2_b3736_4_cplx ⇌ tl_term_b3736_4_rib_cplx2 | several | - | - | -
tl_term_b3736_4_rib_RF2_2 | 4 GTP C10H12N5O14P3 + 8 H2O + tl_term_b3736_4_rib_cplx2 → 4 EF-G.GDP + 4 EF-Tu.GDP + 4 RF2_mono_inact + 4 RF3_mono.GDP_inact + 4 Rrf_mono_inact + 4 b3736 [aa] + b3736_mRNA_2 + 4 GDP C10H12N5O11P2 + 12 H+ + 4 leu1_tRNA + 12 Phosphate + 4 rib_70 | several | - | - | -
tl_term_b3736_9_rib1 | 9 RF1_mono + 9 RF3_mono.GDP + 9 Rrf_mono + rib_70_elo2_b3736_9_cplx ⇌ tl_term_b3736_9_rib_cplx | several | - | - | -
tl_term_b3736_9_rib2 | 9 GTP C10H12N5O14P3 + 18 H2O + tl_term_b3736_9_rib_cplx → 9 EF-G.GDP + 9 EF-Tu.GDP + 9 RF1_mono_inact + 9 RF3_mono.GDP_inact + 9 Rrf_mono_inact + 9 b3736 [aa] + b3736_mRNA_2 + 9 GDP C10H12N5O11P2 + 27 H+ + 9 leu1_tRNA + 27 Phosphate + 9 rib_70 | several | - | - | -
tl_term_b3736_9_rib_RF2_1 | 9 RF2_mono + 9 RF3_mono.GDP + 9 Rrf_mono + rib_70_elo2_b3736_9_cplx ⇌ tl_term_b3736_9_rib_cplx2 | several | - | - | -
tl_term_b3736_9_rib_RF2_2 | 9 GTP C10H12N5O14P3 + 18 H2O + tl_term_b3736_9_rib_cplx2 → 9 EF-G.GDP + 9 EF-Tu.GDP + 9 RF2_mono_inact + 9 RF3_mono.GDP_inact + 9 Rrf_mono_inact + 9 b3736 [aa] + b3736_mRNA_2 + 9 GDP C10H12N5O11P2 + 27 H+ + 9 leu1_tRNA + 27 Phosphate + 9 rib_70 | several | - | - | -
tl_term_b3737_1_rib1 | RF2_mono + RF3_mono.GDP + Rrf_mono + rib_70_elo2_b3737_1_cplx ⇌ tl_term_b3737_1_rib_cplx | several | - | - | -
tl_term_b3737_1_rib2 | GTP C10H12N5O14P3 + 2 H2O + tl_term_b3737_1_rib_cplx → EF-G.GDP + EF-Tu.GDP + RF2_mono_inact + RF3_mono.GDP_inact + Rrf_mono_inact + ala1_tRNA + b3737 [aa] + b3737_mRNA_2 + GDP C10H12N5O11P2 + 3 H+ + 3 Phosphate + rib_70 | several | - | - | -
b3737_CONV2 | b3737_mRNA_2 → b3737_mRNA_1 | several | - | - | -
tl_term_b3737_2_rib1 | 2 RF2_mono + 2 RF3_mono.GDP + 2 Rrf_mono + rib_70_elo2_b3737_2_cplx ⇌ tl_term_b3737_2_rib_cplx | several | - | - | -
tl_term_b3737_2_rib2 | 2 GTP C10H12N5O14P3 + 4 H2O + tl_term_b3737_2_rib_cplx → 2 EF-G.GDP + 2 EF-Tu.GDP + 2 RF2_mono_inact + 2 RF3_mono.GDP_inact + 2 Rrf_mono_inact + 2 ala1_tRNA + 2 b3737 [aa] + b3737_mRNA_2 + 2 GDP C10H12N5O11P2 + 6 H+ + 6 Phosphate + 2 rib_70 | several | - | - | -
tl_term_b3737_4_rib1 | 4 RF2_mono + 4 RF3_mono.GDP + 4 Rrf_mono + rib_70_elo2_b3737_4_cplx ⇌ tl_term_b3737_4_rib_cplx | several | - | - | -
tl_term_b3737_4_rib2 | 4 GTP C10H12N5O14P3 + 8 H2O + tl_term_b3737_4_rib_cplx → 4 EF-G.GDP + 4 EF-Tu.GDP + 4 RF2_mono_inact + 4 RF3_mono.GDP_inact + 4 Rrf_mono_inact + 4 ala1_tRNA + 4 b3737 [aa] + b3737_mRNA_2 + 4 GDP C10H12N5O11P2 + 12 H+ + 12 Phosphate + 4 rib_70 | several | - | - | -
tl_term_b3738_15_rib1 | 15 RF1_mono + 15 RF3_mono.GDP + 15 Rrf_mono + rib_70_elo2_b3738_15_cplx ⇌ tl_term_b3738_15_rib_cplx | several | - | - | -
tl_term_b3738_15_rib2 | 15 GTP C10H12N5O14P3 + 30 H2O + tl_term_b3738_15_rib_cplx → 15 EF-G.GDP + 15 EF-Tu.GDP + 15 RF1_mono_inact + 15 RF3_mono.GDP_inact + 15 Rrf_mono_inact + 15 b3738 [aa] + b3738_mRNA_2 + 15 GDP C10H12N5O11P2 + 45 H+ + 15 hisR_tRNA + 45 Phosphate + 15 rib_70 | several | - | - | -
b3738_CONV2 | b3738_mRNA_2 → b3738_mRNA_1 | several | - | - | -
tl_term_b3738_15_rib_RF2_1 | 15 RF2_mono + 15 RF3_mono.GDP + 15 Rrf_mono + rib_70_elo2_b3738_15_cplx ⇌ tl_term_b3738_15_rib_cplx2 | several | - | - | -
tl_term_b3738_15_rib_RF2_2 | 15 GTP C10H12N5O14P3 + 30 H2O + tl_term_b3738_15_rib_cplx2 → 15 EF-G.GDP + 15 EF-Tu.GDP + 15 RF2_mono_inact + 15 RF3_mono.GDP_inact + 15 Rrf_mono_inact + 15 b3738 [aa] + b3738_mRNA_2 + 15 GDP C10H12N5O11P2 + 45 H+ + 15 hisR_tRNA + 45 Phosphate + 15 rib_70 | several | - | - | -
tl_term_b3738_1_rib1 | RF1_mono + RF3_mono.GDP + Rrf_mono + rib_70_elo2_b3738_1_cplx ⇌ tl_term_b3738_1_rib_cplx | several | - | - | -
tl_term_b3738_1_rib2 | GTP C10H12N5O14P3 + 2 H2O + tl_term_b3738_1_rib_cplx → EF-G.GDP + EF-Tu.GDP + RF1_mono_inact + RF3_mono.GDP_inact + Rrf_mono_inact + b3738 [aa] + b3738_mRNA_2 + GDP C10H12N5O11P2 + 3 H+ + hisR_tRNA + 3 Phosphate + rib_70 | several | - | - | -
tl_term_b3738_1_rib_RF2_1 | RF2_mono + RF3_mono.GDP + Rrf_mono + rib_70_elo2_b3738_1_cplx ⇌ tl_term_b3738_1_rib_cplx2 | several | - | - | -
tl_term_b3738_1_rib_RF2_2 | GTP C10H12N5O14P3 + 2 H2O + tl_term_b3738_1_rib_cplx2 → EF-G.GDP + EF-Tu.GDP + RF2_mono_inact + RF3_mono.GDP_inact + Rrf_mono_inact + b3738 [aa] + b3738_mRNA_2 + GDP C10H12N5O11P2 + 3 H+ + hisR_tRNA + 3 Phosphate + rib_70 | several | - | - | -
tl_term_b3738_7_rib1 | 7 RF1_mono + 7 RF3_mono.GDP + 7 Rrf_mono + rib_70_elo2_b3738_7_cplx ⇌ tl_term_b3738_7_rib_cplx | several | - | - | -
tl_term_b3738_7_rib2 | 7 GTP C10H12N5O14P3 + 14 H2O + tl_term_b3738_7_rib_cplx → 7 EF-G.GDP + 7 EF-Tu.GDP + 7 RF1_mono_inact + 7 RF3_mono.GDP_inact + 7 Rrf_mono_inact + 7 b3738 [aa] + b3738_mRNA_2 + 7 GDP C10H12N5O11P2 + 21 H+ + 7 hisR_tRNA + 21 Phosphate + 7 rib_70 | several | - | - | -
tl_term_b3738_7_rib_RF2_1 | 7 RF2_mono + 7 RF3_mono.GDP + 7 Rrf_mono + rib_70_elo2_b3738_7_cplx ⇌ tl_term_b3738_7_rib_cplx2 | several | - | - | -
tl_term_b3738_7_rib_RF2_2 | 7 GTP C10H12N5O14P3 + 14 H2O + tl_term_b3738_7_rib_cplx2 → 7 EF-G.GDP + 7 EF-Tu.GDP + 7 RF2_mono_inact + 7 RF3_mono.GDP_inact + 7 Rrf_mono_inact + 7 b3738 [aa] + b3738_mRNA_2 + 7 GDP C10H12N5O11P2 + 21 H+ + 7 hisR_tRNA + 21 Phosphate + 7 rib_70 | several | - | - | -
tl_term_b3739_1_rib1 | RF1_mono + RF3_mono.GDP + Rrf_mono + rib_70_elo2_b3739_1_cplx ⇌ tl_term_b3739_1_rib_cplx | several | - | - | -
tl_term_b3739_1_rib2 | GTP C10H12N5O14P3 + 2 H2O + tl_term_b3739_1_rib_cplx → EF-G.GDP + EF-Tu.GDP + RF1_mono_inact + RF3_mono.GDP_inact + Rrf_mono_inact + b3739 [aa] + b3739_mRNA_2 + GDP C10H12N5O11P2 + glyU_tRNA + 3 H+ + 3 Phosphate + rib_70 | several | - | - | -
b3739_CONV2 | b3739_mRNA_2 → b3739_mRNA_1 | several | - | - | -
tl_term_b3739_1_rib_RF2_1 | RF2_mono + RF3_mono.GDP + Rrf_mono + rib_70_elo2_b3739_1_cplx ⇌ tl_term_b3739_1_rib_cplx2 | several | - | - | -
tl_term_b3739_1_rib_RF2_2 | GTP C10H12N5O14P3 + 2 H2O + tl_term_b3739_1_rib_cplx2 → EF-G.GDP + EF-Tu.GDP + RF2_mono_inact + RF3_mono.GDP_inact + Rrf_mono_inact + b3739 [aa] + b3739_mRNA_2 + GDP C10H12N5O11P2 + glyU_tRNA + 3 H+ + 3 Phosphate + rib_70 | several | - | - | -
tl_term_b3739_3_rib1 | 3 RF1_mono + 3 RF3_mono.GDP + 3 Rrf_mono + rib_70_elo2_b3739_3_cplx ⇌ tl_term_b3739_3_rib_cplx | several | - | - | -
tl_term_b3739_3_rib2 | 3 GTP C10H12N5O14P3 + 6 H2O + tl_term_b3739_3_rib_cplx → 3 EF-G.GDP + 3 EF-Tu.GDP + 3 RF1_mono_inact + 3 RF3_mono.GDP_inact + 3 Rrf_mono_inact + 3 b3739 [aa] + b3739_mRNA_2 + 3 GDP C10H12N5O11P2 + 3 glyU_tRNA + 9 H+ + 9 Phosphate + 3 rib_70 | several | - | - | -
tl_term_b3739_3_rib_RF2_1 | 3 RF2_mono + 3 RF3_mono.GDP + 3 Rrf_mono + rib_70_elo2_b3739_3_cplx ⇌ tl_term_b3739_3_rib_cplx2 | several | - | - | -
tl_term_b3739_3_rib_RF2_2 | 3 GTP C10H12N5O14P3 + 6 H2O + tl_term_b3739_3_rib_cplx2 → 3 EF-G.GDP + 3 EF-Tu.GDP + 3 RF2_mono_inact + 3 RF3_mono.GDP_inact + 3 Rrf_mono_inact + 3 b3739 [aa] + b3739_mRNA_2 + 3 GDP C10H12N5O11P2 + 3 glyU_tRNA + 9 H+ + 9 Phosphate + 3 rib_70 | several | - | - | -
tl_term_b3739_7_rib1 | 7 RF1_mono + 7 RF3_mono.GDP + 7 Rrf_mono + rib_70_elo2_b3739_7_cplx ⇌ tl_term_b3739_7_rib_cplx | several | - | - | -
tl_term_b3739_7_rib2 | 7 GTP C10H12N5O14P3 + 14 H2O + tl_term_b3739_7_rib_cplx → 7 EF-G.GDP + 7 EF-Tu.GDP + 7 RF1_mono_inact + 7 RF3_mono.GDP_inact + 7 Rrf_mono_inact + 7 b3739 [aa] + b3739_mRNA_2 + 7 GDP C10H12N5O11P2 + 7 glyU_tRNA + 21 H+ + 21 Phosphate + 7 rib_70 | several | - | - | -
tl_term_b3739_7_rib_RF2_1 | 7 RF2_mono + 7 RF3_mono.GDP + 7 Rrf_mono + rib_70_elo2_b3739_7_cplx ⇌ tl_term_b3739_7_rib_cplx2 | several | - | - | -
tl_term_b3739_7_rib_RF2_2 | 7 GTP C10H12N5O14P3 + 14 H2O + tl_term_b3739_7_rib_cplx2 → 7 EF-G.GDP + 7 EF-Tu.GDP + 7 RF2_mono_inact + 7 RF3_mono.GDP_inact + 7 Rrf_mono_inact + 7 b3739 [aa] + b3739_mRNA_2 + 7 GDP C10H12N5O11P2 + 7 glyU_tRNA + 21 H+ + 21 Phosphate + 7 rib_70 | several | - | - | -
tl_term_b3740_12_rib1 | 12 RF1_mono + 12 RF3_mono.GDP + 12 Rrf_mono + rib_70_elo2_b3740_12_cplx ⇌ tl_term_b3740_12_rib_cplx | several | - | - | -
tl_term_b3740_12_rib2 | 12 GTP C10H12N5O14P3 + 24 H2O + tl_term_b3740_12_rib_cplx → 12 EF-G.GDP + 12 EF-Tu.GDP + 12 RF1_mono_inact + 12 RF3_mono.GDP_inact + 12 Rrf_mono_inact + 12 b3740 [aa] + b3740_mRNA_2 + 12 GDP C10H12N5O11P2 + 36 H+ + 12 ile1_tRNA + 36 Phosphate + 12 rib_70 | several | - | - | -
tl_term_b3740_12_rib_RF2_1 | 12 RF2_mono + 12 RF3_mono.GDP + 12 Rrf_mono + rib_70_elo2_b3740_12_cplx ⇌ tl_term_b3740_12_rib_cplx2 | several | - | - | -
tl_term_b3740_12_rib_RF2_2 | 12 GTP C10H12N5O14P3 + 24 H2O + tl_term_b3740_12_rib_cplx2 → 12 EF-G.GDP + 12 EF-Tu.GDP + 12 RF2_mono_inact + 12 RF3_mono.GDP_inact + 12 Rrf_mono_inact + 12 b3740 [aa] + b3740_mRNA_2 + 12 GDP C10H12N5O11P2 + 36 H+ + 12 ile1_tRNA + 36 Phosphate + 12 rib_70 | several | - | - | -
tl_term_b3740_1_rib1 | RF1_mono + RF3_mono.GDP + Rrf_mono + rib_70_elo2_b3740_1_cplx ⇌ tl_term_b3740_1_rib_cplx | several | - | - | -
tl_term_b3740_1_rib2 | GTP C10H12N5O14P3 + 2 H2O + tl_term_b3740_1_rib_cplx → EF-G.GDP + EF-Tu.GDP + RF1_mono_inact + RF3_mono.GDP_inact + Rrf_mono_inact + b3740 [aa] + b3740_mRNA_2 + GDP C10H12N5O11P2 + 3 H+ + ile1_tRNA + 3 Phosphate + rib_70 | several | - | - | -
tl_term_b3740_1_rib_RF2_1 | RF2_mono + RF3_mono.GDP + Rrf_mono + rib_70_elo2_b3740_1_cplx ⇌ tl_term_b3740_1_rib_cplx2 | several | - | - | -
tl_term_b3740_1_rib_RF2_2 | GTP C10H12N5O14P3 + 2 H2O + tl_term_b3740_1_rib_cplx2 → EF-G.GDP + EF-Tu.GDP + RF2_mono_inact + RF3_mono.GDP_inact + Rrf_mono_inact + b3740 [aa] + b3740_mRNA_2 + GDP C10H12N5O11P2 + 3 H+ + ile1_tRNA + 3 Phosphate + rib_70 | several | - | - | -
tl_term_b3740_6_rib1 | 6 RF1_mono + 6 RF3_mono.GDP + 6 Rrf_mono + rib_70_elo2_b3740_6_cplx ⇌ tl_term_b3740_6_rib_cplx | several | - | - | -
tl_term_b3740_6_rib2 | 6 GTP C10H12N5O14P3 + 12 H2O + tl_term_b3740_6_rib_cplx → 6 EF-G.GDP + 6 EF-Tu.GDP + 6 RF1_mono_inact + 6 RF3_mono.GDP_inact + 6 Rrf_mono_inact + 6 b3740 [aa] + b3740_mRNA_2 + 6 GDP C10H12N5O11P2 + 18 H+ + 6 ile1_tRNA + 18 Phosphate + 6 rib_70 | several | - | - | -
tl_term_b3740_6_rib_RF2_1 | 6 RF2_mono + 6 RF3_mono.GDP + 6 Rrf_mono + rib_70_elo2_b3740_6_cplx ⇌ tl_term_b3740_6_rib_cplx2 | several | - | - | -
tl_term_b3740_6_rib_RF2_2 | 6 GTP C10H12N5O14P3 + 12 H2O + tl_term_b3740_6_rib_cplx2 → 6 EF-G.GDP + 6 EF-Tu.GDP + 6 RF2_mono_inact + 6 RF3_mono.GDP_inact + 6 Rrf_mono_inact + 6 b3740 [aa] + b3740_mRNA_2 + 6 GDP C10H12N5O11P2 + 18 H+ + 6 ile1_tRNA + 18 Phosphate + 6 rib_70 | several | - | - | -
tl_term_b3741_18_rib1 | 18 RF1_mono + 18 RF3_mono.GDP + 18 Rrf_mono + rib_70_elo2_b3741_18_cplx ⇌ tl_term_b3741_18_rib_cplx | several | - | - | -
tl_term_b3741_18_rib2 | 18 GTP C10H12N5O14P3 + 36 H2O + tl_term_b3741_18_rib_cplx → 18 EF-G.GDP + 18 EF-Tu.GDP + 18 RF1_mono_inact + 18 RF3_mono.GDP_inact + 18 Rrf_mono_inact + 18 ala1_tRNA + 18 b3741 [aa] + b3741_mRNA_2 + 18 GDP C10H12N5O11P2 + 54 H+ + 54 Phosphate + 18 rib_70 | several | - | - | -
tl_term_b3741_18_rib_RF2_1 | 18 RF2_mono + 18 RF3_mono.GDP + 18 Rrf_mono + rib_70_elo2_b3741_18_cplx ⇌ tl_term_b3741_18_rib_cplx2 | several | - | - | -
tl_term_b3741_18_rib_RF2_2 | 18 GTP C10H12N5O14P3 + 36 H2O + tl_term_b3741_18_rib_cplx2 → 18 EF-G.GDP + 18 EF-Tu.GDP + 18 RF2_mono_inact + 18 RF3_mono.GDP_inact + 18 Rrf_mono_inact + 18 ala1_tRNA + 18 b3741 [aa] + b3741_mRNA_2 + 18 GDP C10H12N5O11P2 + 54 H+ + 54 Phosphate + 18 rib_70 | several | - | - | -
tl_term_b3741_1_rib1 | RF1_mono + RF3_mono.GDP + Rrf_mono + rib_70_elo2_b3741_1_cplx ⇌ tl_term_b3741_1_rib_cplx | several | - | - | -
tl_term_b3741_1_rib2 | GTP C10H12N5O14P3 + 2 H2O + tl_term_b3741_1_rib_cplx → EF-G.GDP + EF-Tu.GDP + RF1_mono_inact + RF3_mono.GDP_inact + Rrf_mono_inact + ala1_tRNA + b3741 [aa] + b3741_mRNA_2 + GDP C10H12N5O11P2 + 3 H+ + 3 Phosphate + rib_70 | several | - | - | -
tl_term_b3741_1_rib_RF2_1 | RF2_mono + RF3_mono.GDP + Rrf_mono + rib_70_elo2_b3741_1_cplx ⇌ tl_term_b3741_1_rib_cplx2 | several | - | - | -
tl_term_b3741_1_rib_RF2_2 | GTP C10H12N5O14P3 + 2 H2O + tl_term_b3741_1_rib_cplx2 → EF-G.GDP + EF-Tu.GDP + RF2_mono_inact + RF3_mono.GDP_inact + Rrf_mono_inact + ala1_tRNA + b3741 [aa] + b3741_mRNA_2 + GDP C10H12N5O11P2 + 3 H+ + 3 Phosphate + rib_70 | several | - | - | -
tl_term_b3741_37_rib1 | 37 RF1_mono + 37 RF3_mono.GDP + 37 Rrf_mono + rib_70_elo2_b3741_37_cplx ⇌ tl_term_b3741_37_rib_cplx | several | - | - | -
tl_term_b3741_37_rib2 | 37 GTP C10H12N5O14P3 + 74 H2O + tl_term_b3741_37_rib_cplx → 37 EF-G.GDP + 37 EF-Tu.GDP + 37 RF1_mono_inact + 37 RF3_mono.GDP_inact + 37 Rrf_mono_inact + 37 ala1_tRNA + 37 b3741 [aa] + b3741_mRNA_2 + 37 GDP C10H12N5O11P2 + 111 H+ + 111 Phosphate + 37 rib_70 | several | - | - | -
tl_term_b3741_37_rib_RF2_1 | 37 RF2_mono + 37 RF3_mono.GDP + 37 Rrf_mono + rib_70_elo2_b3741_37_cplx ⇌ tl_term_b3741_37_rib_cplx2 | several | - | - | -
tl_term_b3741_37_rib_RF2_2 | 37 GTP C10H12N5O14P3 + 74 H2O + tl_term_b3741_37_rib_cplx2 → 37 EF-G.GDP + 37 EF-Tu.GDP + 37 RF2_mono_inact + 37 RF3_mono.GDP_inact + 37 Rrf_mono_inact + 37 ala1_tRNA + 37 b3741 [aa] + b3741_mRNA_2 + 37 GDP C10H12N5O11P2 + 111 H+ + 111 Phosphate + 37 rib_70 | several | - | - | -
tl_term_b3744_19_rib1 | 19 RF1_mono + 19 RF3_mono.GDP + 19 Rrf_mono + rib_70_elo2_b3744_19_cplx ⇌ tl_term_b3744_19_rib_cplx | several | - | - | -
tl_term_b3744_19_rib2 | 19 GTP C10H12N5O14P3 + 38 H2O + tl_term_b3744_19_rib_cplx → 19 EF-G.GDP + 19 EF-Tu.GDP + 19 RF1_mono_inact + 19 RF3_mono.GDP_inact + 19 Rrf_mono_inact + 19 b3744 [aa] + b3744_mRNA_2 + 19 GDP C10H12N5O11P2 + 57 H+ + 19 leu1_tRNA + 57 Phosphate + 19 rib_70 | several | - | - | -
b3744_CONV2 | b3744_mRNA_2 → b3744_mRNA_1 | several | - | - | -
tl_term_b3744_19_rib_RF2_1 | 19 RF2_mono + 19 RF3_mono.GDP + 19 Rrf_mono + rib_70_elo2_b3744_19_cplx ⇌ tl_term_b3744_19_rib_cplx2 | several | - | - | -
tl_term_b3744_19_rib_RF2_2 | 19 GTP C10H12N5O14P3 + 38 H2O + tl_term_b3744_19_rib_cplx2 → 19 EF-G.GDP + 19 EF-Tu.GDP + 19 RF2_mono_inact + 19 RF3_mono.GDP_inact + 19 Rrf_mono_inact + 19 b3744 [aa] + b3744_mRNA_2 + 19 GDP C10H12N5O11P2 + 57 H+ + 19 leu1_tRNA + 57 Phosphate + 19 rib_70 | several | - | - | -
tl_term_b3744_1_rib1 | RF1_mono + RF3_mono.GDP + Rrf_mono + rib_70_elo2_b3744_1_cplx ⇌ tl_term_b3744_1_rib_cplx | several | - | - | -
tl_term_b3744_1_rib2 | GTP C10H12N5O14P3 + 2 H2O + tl_term_b3744_1_rib_cplx → EF-G.GDP + EF-Tu.GDP + RF1_mono_inact + RF3_mono.GDP_inact + Rrf_mono_inact + b3744 [aa] + b3744_mRNA_2 + GDP C10H12N5O11P2 + 3 H+ + leu1_tRNA + 3 Phosphate + rib_70 | several | - | - | -
tl_term_b3744_1_rib_RF2_1 | RF2_mono + RF3_mono.GDP + Rrf_mono + rib_70_elo2_b3744_1_cplx ⇌ tl_term_b3744_1_rib_cplx2 | several | - | - | -
tl_term_b3744_1_rib_RF2_2 | GTP C10H12N5O14P3 + 2 H2O + tl_term_b3744_1_rib_cplx2 → EF-G.GDP + EF-Tu.GDP + RF2_mono_inact + RF3_mono.GDP_inact + Rrf_mono_inact + b3744 [aa] + b3744_mRNA_2 + GDP C10H12N5O11P2 + 3 H+ + leu1_tRNA + 3 Phosphate + rib_70 | several | - | - | -
tl_term_b3744_9_rib1 | 9 RF1_mono + 9 RF3_mono.GDP + 9 Rrf_mono + rib_70_elo2_b3744_9_cplx ⇌ tl_term_b3744_9_rib_cplx | several | - | - | -
tl_term_b3744_9_rib2 | 9 GTP C10H12N5O14P3 + 18 H2O + tl_term_b3744_9_rib_cplx → 9 EF-G.GDP + 9 EF-Tu.GDP + 9 RF1_mono_inact + 9 RF3_mono.GDP_inact + 9 Rrf_mono_inact + 9 b3744 [aa] + b3744_mRNA_2 + 9 GDP C10H12N5O11P2 + 27 H+ + 9 leu1_tRNA + 27 Phosphate + 9 rib_70 | several | - | - | -
tl_term_b3744_9_rib_RF2_1 | 9 RF2_mono + 9 RF3_mono.GDP + 9 Rrf_mono + rib_70_elo2_b3744_9_cplx ⇌ tl_term_b3744_9_rib_cplx2 | several | - | - | -
tl_term_b3744_9_rib_RF2_2 | 9 GTP C10H12N5O14P3 + 18 H2O + tl_term_b3744_9_rib_cplx2 → 9 EF-G.GDP + 9 EF-Tu.GDP + 9 RF2_mono_inact + 9 RF3_mono.GDP_inact + 9 Rrf_mono_inact + 9 b3744 [aa] + b3744_mRNA_2 + 9 GDP C10H12N5O11P2 + 27 H+ + 9 leu1_tRNA + 27 Phosphate + 9 rib_70 | several | - | - | -
tl_term_b3766_1_rib1 | RF2_mono + RF3_mono.GDP + Rrf_mono + rib_70_elo2_b3766_1_cplx ⇌ tl_term_b3766_1_rib_cplx | several | - | - | -
tl_term_b3766_1_rib2 | GTP C10H12N5O14P3 + 2 H2O + tl_term_b3766_1_rib_cplx → EF-G.GDP + EF-Tu.GDP + RF2_mono_inact + RF3_mono.GDP_inact + Rrf_mono_inact + ala1_tRNA + b3766 [aa] + b3766_mRNA_2 + GDP C10H12N5O11P2 + 3 H+ + 3 Phosphate + rib_70 | several | - | - | -
tl_term_b3769_1_rib1 | RF1_mono + RF3_mono.GDP + Rrf_mono + rib_70_elo2_b3769_1_cplx ⇌ tl_term_b3769_1_rib_cplx | several | - | - | -
tl_term_b3769_1_rib2 | GTP C10H12N5O14P3 + 2 H2O + tl_term_b3769_1_rib_cplx → EF-G.GDP + EF-Tu.GDP + RF1_mono_inact + RF3_mono.GDP_inact + Rrf_mono_inact + ala2_tRNA + b3769 [aa] + b3769_mRNA_2 + GDP C10H12N5O11P2 + 3 H+ + 3 Phosphate + rib_70 | several | - | - | -
b3769_CONV2 | b3769_mRNA_2 → b3769_mRNA_1 | several | - | - | -
tl_term_b3769_2_rib1 | 2 RF1_mono + 2 RF3_mono.GDP + 2 Rrf_mono + rib_70_elo2_b3769_2_cplx ⇌ tl_term_b3769_2_rib_cplx | several | - | - | -
tl_term_b3769_2_rib2 | 2 GTP C10H12N5O14P3 + 4 H2O + tl_term_b3769_2_rib_cplx → 2 EF-G.GDP + 2 EF-Tu.GDP + 2 RF1_mono_inact + 2 RF3_mono.GDP_inact + 2 Rrf_mono_inact + 2 ala2_tRNA + 2 b3769 [aa] + b3769_mRNA_2 + 2 GDP C10H12N5O11P2 + 6 H+ + 6 Phosphate + 2 rib_70 | several | - | - | -
tl_term_b3769_5_rib1 | 5 RF1_mono + 5 RF3_mono.GDP + 5 Rrf_mono + rib_70_elo2_b3769_5_cplx ⇌ tl_term_b3769_5_rib_cplx | several | - | - | -
tl_term_b3769_5_rib2 | 5 GTP C10H12N5O14P3 + 10 H2O + tl_term_b3769_5_rib_cplx → 5 EF-G.GDP + 5 EF-Tu.GDP + 5 RF1_mono_inact + 5 RF3_mono.GDP_inact + 5 Rrf_mono_inact + 5 ala2_tRNA + 5 b3769 [aa] + b3769_mRNA_2 + 5 GDP C10H12N5O11P2 + 15 H+ + 15 Phosphate + 5 rib_70 | several | - | - | -
tl_term_b3770_18_rib1 | 18 RF1_mono + 18 RF3_mono.GDP + 18 Rrf_mono + rib_70_elo2_b3770_18_cplx ⇌ tl_term_b3770_18_rib_cplx | several | - | - | -
tl_term_b3770_18_rib2 | 18 GTP C10H12N5O14P3 + 36 H2O + tl_term_b3770_18_rib_cplx → 18 EF-G.GDP + 18 EF-Tu.GDP + 18 RF1_mono_inact + 18 RF3_mono.GDP_inact + 18 Rrf_mono_inact + 18 b3770 [aa] + b3770_mRNA_2 + 18 GDP C10H12N5O11P2 + 18 gln2_tRNA + 54 H+ + 54 Phosphate + 18 rib_70 | several | - | - | -
b3770_CONV2 | b3770_mRNA_2 → b3770_mRNA_1 | several | - | - | -
tl_term_b3770_18_rib_RF2_1 | 18 RF2_mono + 18 RF3_mono.GDP + 18 Rrf_mono + rib_70_elo2_b3770_18_cplx ⇌ tl_term_b3770_18_rib_cplx2 | several | - | - | -
tl_term_b3770_18_rib_RF2_2 | 18 GTP C10H12N5O14P3 + 36 H2O + tl_term_b3770_18_rib_cplx2 → 18 EF-G.GDP + 18 EF-Tu.GDP + 18 RF2_mono_inact + 18 RF3_mono.GDP_inact + 18 Rrf_mono_inact + 18 b3770 [aa] + b3770_mRNA_2 + 18 GDP C10H12N5O11P2 + 18 gln2_tRNA + 54 H+ + 54 Phosphate + 18 rib_70 | several | - | - | -
tl_term_b3770_1_rib1 | RF1_mono + RF3_mono.GDP + Rrf_mono + rib_70_elo2_b3770_1_cplx ⇌ tl_term_b3770_1_rib_cplx | several | - | - | -
tl_term_b3770_1_rib2 | GTP C10H12N5O14P3 + 2 H2O + tl_term_b3770_1_rib_cplx → EF-G.GDP + EF-Tu.GDP + RF1_mono_inact + RF3_mono.GDP_inact + Rrf_mono_inact + b3770 [aa] + b3770_mRNA_2 + GDP C10H12N5O11P2 + gln2_tRNA + 3 H+ + 3 Phosphate + rib_70 | several | - | - | -
tl_term_b3770_1_rib_RF2_1 | RF2_mono + RF3_mono.GDP + Rrf_mono + rib_70_elo2_b3770_1_cplx ⇌ tl_term_b3770_1_rib_cplx2 | several | - | - | -
tl_term_b3770_1_rib_RF2_2 | GTP C10H12N5O14P3 + 2 H2O + tl_term_b3770_1_rib_cplx2 → EF-G.GDP + EF-Tu.GDP + RF2_mono_inact + RF3_mono.GDP_inact + Rrf_mono_inact + b3770 [aa] + b3770_mRNA_2 + GDP C10H12N5O11P2 + gln2_tRNA + 3 H+ + 3 Phosphate + rib_70 | several | - | - | -
tl_term_b3770_9_rib1 | 9 RF1_mono + 9 RF3_mono.GDP + 9 Rrf_mono + rib_70_elo2_b3770_9_cplx ⇌ tl_term_b3770_9_rib_cplx | several | - | - | -
tl_term_b3770_9_rib2 | 9 GTP C10H12N5O14P3 + 18 H2O + tl_term_b3770_9_rib_cplx → 9 EF-G.GDP + 9 EF-Tu.GDP + 9 RF1_mono_inact + 9 RF3_mono.GDP_inact + 9 Rrf_mono_inact + 9 b3770 [aa] + b3770_mRNA_2 + 9 GDP C10H12N5O11P2 + 9 gln2_tRNA + 27 H+ + 27 Phosphate + 9 rib_70 | several | - | - | -
tl_term_b3770_9_rib_RF2_1 | 9 RF2_mono + 9 RF3_mono.GDP + 9 Rrf_mono + rib_70_elo2_b3770_9_cplx ⇌ tl_term_b3770_9_rib_cplx2 | several | - | - | -
tl_term_b3770_9_rib_RF2_2 | 9 GTP C10H12N5O14P3 + 18 H2O + tl_term_b3770_9_rib_cplx2 → 9 EF-G.GDP + 9 EF-Tu.GDP + 9 RF2_mono_inact + 9 RF3_mono.GDP_inact + 9 Rrf_mono_inact + 9 b3770 [aa] + b3770_mRNA_2 + 9 GDP C10H12N5O11P2 + 9 gln2_tRNA + 27 H+ + 27 Phosphate + 9 rib_70 | several | - | - | -
tl_term_b3771_18_rib1 | 18 RF1_mono + 18 RF3_mono.GDP + 18 Rrf_mono + rib_70_elo2_b3771_18_cplx ⇌ tl_term_b3771_18_rib_cplx | several | - | - | -
tl_term_b3771_18_rib2 | 18 GTP C10H12N5O14P3 + 36 H2O + tl_term_b3771_18_rib_cplx → 18 EF-G.GDP + 18 EF-Tu.GDP + 18 RF1_mono_inact + 18 RF3_mono.GDP_inact + 18 Rrf_mono_inact + 18 b3771 [aa] + b3771_mRNA_2 + 18 GDP C10H12N5O11P2 + 18 gly1_tRNA + 54 H+ + 54 Phosphate + 18 rib_70 | several | - | - | -
b3771_CONV2 | b3771_mRNA_2 → b3771_mRNA_1 | several | - | - | -
tl_term_b3771_18_rib_RF2_1 | 18 RF2_mono + 18 RF3_mono.GDP + 18 Rrf_mono + rib_70_elo2_b3771_18_cplx ⇌ tl_term_b3771_18_rib_cplx2 | several | - | - | -
tl_term_b3771_18_rib_RF2_2 | 18 GTP C10H12N5O14P3 + 36 H2O + tl_term_b3771_18_rib_cplx2 → 18 EF-G.GDP + 18 EF-Tu.GDP + 18 RF2_mono_inact + 18 RF3_mono.GDP_inact + 18 Rrf_mono_inact + 18 b3771 [aa] + b3771_mRNA_2 + 18 GDP C10H12N5O11P2 + 18 gly1_tRNA + 54 H+ + 54 Phosphate + 18 rib_70 | several | - | - | -
tl_term_b3771_1_rib1 | RF1_mono + RF3_mono.GDP + Rrf_mono + rib_70_elo2_b3771_1_cplx ⇌ tl_term_b3771_1_rib_cplx | several | - | - | -
tl_term_b3771_1_rib2 | GTP C10H12N5O14P3 + 2 H2O + tl_term_b3771_1_rib_cplx → EF-G.GDP + EF-Tu.GDP + RF1_mono_inact + RF3_mono.GDP_inact + Rrf_mono_inact + b3771 [aa] + b3771_mRNA_2 + GDP C10H12N5O11P2 + gly1_tRNA + 3 H+ + 3 Phosphate + rib_70 | several | - | - | -
tl_term_b3771_1_rib_RF2_1 | RF2_mono + RF3_mono.GDP + Rrf_mono + rib_70_elo2_b3771_1_cplx ⇌ tl_term_b3771_1_rib_cplx2 | several | - | - | -
tl_term_b3771_1_rib_RF2_2 | GTP C10H12N5O14P3 + 2 H2O + tl_term_b3771_1_rib_cplx2 → EF-G.GDP + EF-Tu.GDP + RF2_mono_inact + RF3_mono.GDP_inact + Rrf_mono_inact + b3771 [aa] + b3771_mRNA_2 + GDP C10H12N5O11P2 + gly1_tRNA + 3 H+ + 3 Phosphate + rib_70 | several | - | - | -
tl_term_b3771_36_rib1 | 36 RF1_mono + 36 RF3_mono.GDP + 36 Rrf_mono + rib_70_elo2_b3771_36_cplx ⇌ tl_term_b3771_36_rib_cplx | several | - | - | -
tl_term_b3771_36_rib2 | 36 GTP C10H12N5O14P3 + 72 H2O + tl_term_b3771_36_rib_cplx → 36 EF-G.GDP + 36 EF-Tu.GDP + 36 RF1_mono_inact + 36 RF3_mono.GDP_inact + 36 Rrf_mono_inact + 36 b3771 [aa] + b3771_mRNA_2 + 36 GDP C10H12N5O11P2 + 36 gly1_tRNA + 108 H+ + 108 Phosphate + 36 rib_70 | several | - | - | -
tl_term_b3771_36_rib_RF2_1 | 36 RF2_mono + 36 RF3_mono.GDP + 36 Rrf_mono + rib_70_elo2_b3771_36_cplx ⇌ tl_term_b3771_36_rib_cplx2 | several | - | - | -
tl_term_b3771_36_rib_RF2_2 | 36 GTP C10H12N5O14P3 + 72 H2O + tl_term_b3771_36_rib_cplx2 → 36 EF-G.GDP + 36 EF-Tu.GDP + 36 RF2_mono_inact + 36 RF3_mono.GDP_inact + 36 Rrf_mono_inact + 36 b3771 [aa] + b3771_mRNA_2 + 36 GDP C10H12N5O11P2 + 36 gly1_tRNA + 108 H+ + 108 Phosphate + 36 rib_70 | several | - | - | -
tl_term_b3772_15_rib1 | 15 RF2_mono + 15 RF3_mono.GDP + 15 Rrf_mono + rib_70_elo2_b3772_15_cplx ⇌ tl_term_b3772_15_rib_cplx | several | - | - | -
tl_term_b3772_15_rib2 | 15 GTP C10H12N5O14P3 + 30 H2O + tl_term_b3772_15_rib_cplx → 15 EF-G.GDP + 15 EF-Tu.GDP + 15 RF2_mono_inact + 15 RF3_mono.GDP_inact + 15 Rrf_mono_inact + 15 b3772 [aa] + b3772_mRNA_2 + 15 GDP C10H12N5O11P2 + 15 gly1_tRNA + 45 H+ + 45 Phosphate + 15 rib_70 | several | - | - | -
b3772_CONV2 | b3772_mRNA_2 → b3772_mRNA_1 | several | - | - | -
tl_term_b3772_1_rib1 | RF2_mono + RF3_mono.GDP + Rrf_mono + rib_70_elo2_b3772_1_cplx ⇌ tl_term_b3772_1_rib_cplx | several | - | - | -
tl_term_b3772_1_rib2 | GTP C10H12N5O14P3 + 2 H2O + tl_term_b3772_1_rib_cplx → EF-G.GDP + EF-Tu.GDP + RF2_mono_inact + RF3_mono.GDP_inact + Rrf_mono_inact + b3772 [aa] + b3772_mRNA_2 + GDP C10H12N5O11P2 + gly1_tRNA + 3 H+ + 3 Phosphate + rib_70 | several | - | - | -
tl_term_b3772_30_rib1 | 30 RF2_mono + 30 RF3_mono.GDP + 30 Rrf_mono + rib_70_elo2_b3772_30_cplx ⇌ tl_term_b3772_30_rib_cplx | several | - | - | -
tl_term_b3772_30_rib2 | 30 GTP C10H12N5O14P3 + 60 H2O + tl_term_b3772_30_rib_cplx → 30 EF-G.GDP + 30 EF-Tu.GDP + 30 RF2_mono_inact + 30 RF3_mono.GDP_inact + 30 Rrf_mono_inact + 30 b3772 [aa] + b3772_mRNA_2 + 30 GDP C10H12N5O11P2 + 30 gly1_tRNA + 90 H+ + 90 Phosphate + 30 rib_70 | several | - | - | -
tl_term_b3774_14_rib1 | 14 RF1_mono + 14 RF3_mono.GDP + 14 Rrf_mono + rib_70_elo2_b3774_14_cplx ⇌ tl_term_b3774_14_rib_cplx | several | - | - | -
tl_term_b3774_14_rib2 | 14 GTP C10H12N5O14P3 + 28 H2O + tl_term_b3774_14_rib_cplx → 14 EF-G.GDP + 14 EF-Tu.GDP + 14 RF1_mono_inact + 14 RF3_mono.GDP_inact + 14 Rrf_mono_inact + 14 b3774 [aa] + b3774_mRNA_2 + 14 GDP C10H12N5O11P2 + 14 gly1_tRNA + 42 H+ + 42 Phosphate + 14 rib_70 | several | - | - | -
b3774_CONV2 | b3774_mRNA_2 → b3774_mRNA_1 | several | - | - | -
tl_term_b3774_14_rib_RF2_1 | 14 RF2_mono + 14 RF3_mono.GDP + 14 Rrf_mono + rib_70_elo2_b3774_14_cplx ⇌ tl_term_b3774_14_rib_cplx2 | several | - | - | -
tl_term_b3774_14_rib_RF2_2 | 14 GTP C10H12N5O14P3 + 28 H2O + tl_term_b3774_14_rib_cplx2 → 14 EF-G.GDP + 14 EF-Tu.GDP + 14 RF2_mono_inact + 14 RF3_mono.GDP_inact + 14 Rrf_mono_inact + 14 b3774 [aa] + b3774_mRNA_2 + 14 GDP C10H12N5O11P2 + 14 gly1_tRNA + 42 H+ + 42 Phosphate + 14 rib_70 | several | - | - | -
tl_term_b3774_1_rib1 | RF1_mono + RF3_mono.GDP + Rrf_mono + rib_70_elo2_b3774_1_cplx ⇌ tl_term_b3774_1_rib_cplx | several | - | - | -
tl_term_b3774_1_rib2 | GTP C10H12N5O14P3 + 2 H2O + tl_term_b3774_1_rib_cplx → EF-G.GDP + EF-Tu.GDP + RF1_mono_inact + RF3_mono.GDP_inact + Rrf_mono_inact + b3774 [aa] + b3774_mRNA_2 + GDP C10H12N5O11P2 + gly1_tRNA + 3 H+ + 3 Phosphate + rib_70 | several | - | - | -
tl_term_b3774_1_rib_RF2_1 | RF2_mono + RF3_mono.GDP + Rrf_mono + rib_70_elo2_b3774_1_cplx ⇌ tl_term_b3774_1_rib_cplx2 | several | - | - | -
tl_term_b3774_1_rib_RF2_2 | GTP C10H12N5O14P3 + 2 H2O + tl_term_b3774_1_rib_cplx2 → EF-G.GDP + EF-Tu.GDP + RF2_mono_inact + RF3_mono.GDP_inact + Rrf_mono_inact + b3774 [aa] + b3774_mRNA_2 + GDP C10H12N5O11P2 + gly1_tRNA + 3 H+ + 3 Phosphate + rib_70 | several | - | - | -
tl_term_b3774_28_rib1 | 28 RF1_mono + 28 RF3_mono.GDP + 28 Rrf_mono + rib_70_elo2_b3774_28_cplx ⇌ tl_term_b3774_28_rib_cplx | several | - | - | -
tl_term_b3774_28_rib2 | 28 GTP C10H12N5O14P3 + 56 H2O + tl_term_b3774_28_rib_cplx → 28 EF-G.GDP + 28 EF-Tu.GDP + 28 RF1_mono_inact + 28 RF3_mono.GDP_inact + 28 Rrf_mono_inact + 28 b3774 [aa] + b3774_mRNA_2 + 28 GDP C10H12N5O11P2 + 28 gly1_tRNA + 84 H+ + 84 Phosphate + 28 rib_70 | several | - | - | -
tl_term_b3774_28_rib_RF2_1 | 28 RF2_mono + 28 RF3_mono.GDP + 28 Rrf_mono + rib_70_elo2_b3774_28_cplx ⇌ tl_term_b3774_28_rib_cplx2 | several | - | - | -
tl_term_b3774_28_rib_RF2_2 | 28 GTP C10H12N5O14P3 + 56 H2O + tl_term_b3774_28_rib_cplx2 → 28 EF-G.GDP + 28 EF-Tu.GDP + 28 RF2_mono_inact + 28 RF3_mono.GDP_inact + 28 Rrf_mono_inact + 28 b3774 [aa] + b3774_mRNA_2 + 28 GDP C10H12N5O11P2 + 28 gly1_tRNA + 84 H+ + 84 Phosphate + 28 rib_70 | several | - | - | -
tl_term_b3780_12_rib1 | 12 RF1_mono + 12 RF3_mono.GDP + 12 Rrf_mono + rib_70_elo2_b3780_12_cplx ⇌ tl_term_b3780_12_rib_cplx | several | - | - | -
tl_term_b3780_12_rib2 | 12 GTP C10H12N5O14P3 + 24 H2O + tl_term_b3780_12_rib_cplx → 12 EF-G.GDP + 12 EF-Tu.GDP + 12 RF1_mono_inact + 12 RF3_mono.GDP_inact + 12 Rrf_mono_inact + 12 b3780 [aa] + b3780_mRNA_2 + 12 GDP C10H12N5O11P2 + 12 gly1_tRNA + 36 H+ + 36 Phosphate + 12 rib_70 | several | - | - | -
tl_term_b3780_12_rib_RF2_1 | 12 RF2_mono + 12 RF3_mono.GDP + 12 Rrf_mono + rib_70_elo2_b3780_12_cplx ⇌ tl_term_b3780_12_rib_cplx2 | several | - | - | -
tl_term_b3780_12_rib_RF2_2 | 12 GTP C10H12N5O14P3 + 24 H2O + tl_term_b3780_12_rib_cplx2 → 12 EF-G.GDP + 12 EF-Tu.GDP + 12 RF2_mono_inact + 12 RF3_mono.GDP_inact + 12 Rrf_mono_inact + 12 b3780 [aa] + b3780_mRNA_2 + 12 GDP C10H12N5O11P2 + 12 gly1_tRNA + 36 H+ + 36 Phosphate + 12 rib_70 | several | - | - | -
tl_term_b3780_1_rib1 | RF1_mono + RF3_mono.GDP + Rrf_mono + rib_70_elo2_b3780_1_cplx ⇌ tl_term_b3780_1_rib_cplx | several | - | - | -
tl_term_b3780_1_rib2 | GTP C10H12N5O14P3 + 2 H2O + tl_term_b3780_1_rib_cplx → EF-G.GDP + EF-Tu.GDP + RF1_mono_inact + RF3_mono.GDP_inact + Rrf_mono_inact + b3780 [aa] + b3780_mRNA_2 + GDP C10H12N5O11P2 + gly1_tRNA + 3 H+ + 3 Phosphate + rib_70 | several | - | - | -
tl_term_b3780_1_rib_RF2_1 | RF2_mono + RF3_mono.GDP + Rrf_mono + rib_70_elo2_b3780_1_cplx ⇌ tl_term_b3780_1_rib_cplx2 | several | - | - | -
tl_term_b3780_1_rib_RF2_2 | GTP C10H12N5O14P3 + 2 H2O + tl_term_b3780_1_rib_cplx2 → EF-G.GDP + EF-Tu.GDP + RF2_mono_inact + RF3_mono.GDP_inact + Rrf_mono_inact + b3780 [aa] + b3780_mRNA_2 + GDP C10H12N5O11P2 + gly1_tRNA + 3 H+ + 3 Phosphate + rib_70 | several | - | - | -
tl_term_b3780_24_rib1 | 24 RF1_mono + 24 RF3_mono.GDP + 24 Rrf_mono + rib_70_elo2_b3780_24_cplx ⇌ tl_term_b3780_24_rib_cplx | several | - | - | -
tl_term_b3780_24_rib2 | 24 GTP C10H12N5O14P3 + 48 H2O + tl_term_b3780_24_rib_cplx → 24 EF-G.GDP + 24 EF-Tu.GDP + 24 RF1_mono_inact + 24 RF3_mono.GDP_inact + 24 Rrf_mono_inact + 24 b3780 [aa] + b3780_mRNA_2 + 24 GDP C10H12N5O11P2 + 24 gly1_tRNA + 72 H+ + 72 Phosphate + 24 rib_70 | several | - | - | -
tl_term_b3780_24_rib_RF2_1 | 24 RF2_mono + 24 RF3_mono.GDP + 24 Rrf_mono + rib_70_elo2_b3780_24_cplx ⇌ tl_term_b3780_24_rib_cplx2 | several | - | - | -
tl_term_b3780_24_rib_RF2_2 | 24 GTP C10H12N5O14P3 + 48 H2O + tl_term_b3780_24_rib_cplx2 → 24 EF-G.GDP + 24 EF-Tu.GDP + 24 RF2_mono_inact + 24 RF3_mono.GDP_inact + 24 Rrf_mono_inact + 24 b3780 [aa] + b3780_mRNA_2 + 24 GDP C10H12N5O11P2 + 24 gly1_tRNA + 72 H+ + 72 Phosphate + 24 rib_70 | several | - | - | -
tl_term_b3782_1_rib1 | RF1_mono + RF3_mono.GDP + Rrf_mono + rib_70_elo2_b3782_1_cplx ⇌ tl_term_b3782_1_rib_cplx | several | - | - | -
tl_term_b3782_1_rib2 | GTP C10H12N5O14P3 + 2 H2O + tl_term_b3782_1_rib_cplx → EF-G.GDP + EF-Tu.GDP + RF1_mono_inact + RF3_mono.GDP_inact + Rrf_mono_inact + arg1_tRNA + b3782 [aa] + b3782_mRNA_2 + GDP C10H12N5O11P2 + 3 H+ + 3 Phosphate + rib_70 | several | - | - | -
tl_term_b3783_12_rib1 | 12 RF1_mono + 12 RF3_mono.GDP + 12 Rrf_mono + rib_70_elo2_b3783_12_cplx ⇌ tl_term_b3783_12_rib_cplx | several | - | - | -
tl_term_b3783_12_rib2 | 12 GTP C10H12N5O14P3 + 24 H2O + tl_term_b3783_12_rib_cplx → 12 EF-G.GDP + 12 EF-Tu.GDP + 12 RF1_mono_inact + 12 RF3_mono.GDP_inact + 12 Rrf_mono_inact + 12 b3783 [aa] + b3783_mRNA_2 + 12 GDP C10H12N5O11P2 + 36 H+ + 36 Phosphate + 12 rib_70 + 12 serT_tRNA | several | - | - | -
tl_term_b3783_12_rib_RF2_1 | 12 RF2_mono + 12 RF3_mono.GDP + 12 Rrf_mono + rib_70_elo2_b3783_12_cplx ⇌ tl_term_b3783_12_rib_cplx2 | several | - | - | -
tl_term_b3783_12_rib_RF2_2 | 12 GTP C10H12N5O14P3 + 24 H2O + tl_term_b3783_12_rib_cplx2 → 12 EF-G.GDP + 12 EF-Tu.GDP + 12 RF2_mono_inact + 12 RF3_mono.GDP_inact + 12 Rrf_mono_inact + 12 b3783 [aa] + b3783_mRNA_2 + 12 GDP C10H12N5O11P2 + 36 H+ + 36 Phosphate + 12 rib_70 + 12 serT_tRNA | several | - | - | -
tl_term_b3783_1_rib1 | RF1_mono + RF3_mono.GDP + Rrf_mono + rib_70_elo2_b3783_1_cplx ⇌ tl_term_b3783_1_rib_cplx | several | - | - | -
tl_term_b3783_1_rib2 | GTP C10H12N5O14P3 + 2 H2O + tl_term_b3783_1_rib_cplx → EF-G.GDP + EF-Tu.GDP + RF1_mono_inact + RF3_mono.GDP_inact + Rrf_mono_inact + b3783 [aa] + b3783_mRNA_2 + GDP C10H12N5O11P2 + 3 H+ + 3 Phosphate + rib_70 + serT_tRNA | several | - | - | -
tl_term_b3783_1_rib_RF2_1 | RF2_mono + RF3_mono.GDP + Rrf_mono + rib_70_elo2_b3783_1_cplx ⇌ tl_term_b3783_1_rib_cplx2 | several | - | - | -
tl_term_b3783_1_rib_RF2_2 | GTP C10H12N5O14P3 + 2 H2O + tl_term_b3783_1_rib_cplx2 → EF-G.GDP + EF-Tu.GDP + RF2_mono_inact + RF3_mono.GDP_inact + Rrf_mono_inact + b3783 [aa] + b3783_mRNA_2 + GDP C10H12N5O11P2 + 3 H+ + 3 Phosphate + rib_70 + serT_tRNA | several | - | - | -
tl_term_b3783_24_rib1 | 24 RF1_mono + 24 RF3_mono.GDP + 24 Rrf_mono + rib_70_elo2_b3783_24_cplx ⇌ tl_term_b3783_24_rib_cplx | several | - | - | -
tl_term_b3783_24_rib2 | 24 GTP C10H12N5O14P3 + 48 H2O + tl_term_b3783_24_rib_cplx → 24 EF-G.GDP + 24 EF-Tu.GDP + 24 RF1_mono_inact + 24 RF3_mono.GDP_inact + 24 Rrf_mono_inact + 24 b3783 [aa] + b3783_mRNA_2 + 24 GDP C10H12N5O11P2 + 72 H+ + 72 Phosphate + 24 rib_70 + 24 serT_tRNA | several | - | - | -
tl_term_b3783_24_rib_RF2_1 | 24 RF2_mono + 24 RF3_mono.GDP + 24 Rrf_mono + rib_70_elo2_b3783_24_cplx ⇌ tl_term_b3783_24_rib_cplx2 | several | - | - | -
tl_term_b3783_24_rib_RF2_2 | 24 GTP C10H12N5O14P3 + 48 H2O + tl_term_b3783_24_rib_cplx2 → 24 EF-G.GDP + 24 EF-Tu.GDP + 24 RF2_mono_inact + 24 RF3_mono.GDP_inact + 24 Rrf_mono_inact + 24 b3783 [aa] + b3783_mRNA_2 + 24 GDP C10H12N5O11P2 + 72 H+ + 72 Phosphate + 24 rib_70 + 24 serT_tRNA | several | - | - | -
tl_term_b3809_16_rib1 | 16 RF1_mono + 16 RF3_mono.GDP + 16 Rrf_mono + rib_70_elo2_b3809_16_cplx ⇌ tl_term_b3809_16_rib_cplx | several | - | - | -
tl_term_b3809_16_rib2 | 16 GTP C10H12N5O14P3 + 32 H2O + tl_term_b3809_16_rib_cplx → 16 EF-G.GDP + 16 EF-Tu.GDP + 16 RF1_mono_inact + 16 RF3_mono.GDP_inact + 16 Rrf_mono_inact + 16 b3809 [aa] + b3809_mRNA_2 + 16 GDP C10H12N5O11P2 + 48 H+ + 16 leuW_tRNA + 48 Phosphate + 16 rib_70 | several | - | - | -
b3809_CONV2 | b3809_mRNA_2 → b3809_mRNA_1 | several | - | - | -
tl_term_b3809_1_rib1 | RF1_mono + RF3_mono.GDP + Rrf_mono + rib_70_elo2_b3809_1_cplx ⇌ tl_term_b3809_1_rib_cplx | several | - | - | -
tl_term_b3809_1_rib2 | GTP C10H12N5O14P3 + 2 H2O + tl_term_b3809_1_rib_cplx → EF-G.GDP + EF-Tu.GDP + RF1_mono_inact + RF3_mono.GDP_inact + Rrf_mono_inact + b3809 [aa] + b3809_mRNA_2 + GDP C10H12N5O11P2 + 3 H+ + leuW_tRNA + 3 Phosphate + rib_70 | several | - | - | -
tl_term_b3809_8_rib1 | 8 RF1_mono + 8 RF3_mono.GDP + 8 Rrf_mono + rib_70_elo2_b3809_8_cplx ⇌ tl_term_b3809_8_rib_cplx | several | - | - | -
tl_term_b3809_8_rib2 | 8 GTP C10H12N5O14P3 + 16 H2O + tl_term_b3809_8_rib_cplx → 8 EF-G.GDP + 8 EF-Tu.GDP + 8 RF1_mono_inact + 8 RF3_mono.GDP_inact + 8 Rrf_mono_inact + 8 b3809 [aa] + b3809_mRNA_2 + 8 GDP C10H12N5O11P2 + 24 H+ + 8 leuW_tRNA + 24 Phosphate + 8 rib_70 | several | - | - | -
tl_term_b3810_13_rib1 | 13 RF1_mono + 13 RF3_mono.GDP + 13 Rrf_mono + rib_70_elo2_b3810_13_cplx ⇌ tl_term_b3810_13_rib_cplx | several | - | - | -
tl_term_b3810_13_rib2 | 13 GTP C10H12N5O14P3 + 26 H2O + tl_term_b3810_13_rib_cplx → 13 EF-G.GDP + 13 EF-Tu.GDP + 13 RF1_mono_inact + 13 RF3_mono.GDP_inact + 13 Rrf_mono_inact + 13 b3810 [aa] + b3810_mRNA_2 + 13 GDP C10H12N5O11P2 + 39 H+ + 39 Phosphate + 13 rib_70 + 13 val1_tRNA | several | - | - | -
b3810_CONV2 | b3810_mRNA_2 → b3810_mRNA_1 | several | - | - | -
tl_term_b3810_1_rib1 | RF1_mono + RF3_mono.GDP + Rrf_mono + rib_70_elo2_b3810_1_cplx ⇌ tl_term_b3810_1_rib_cplx | several | - | - | -
tl_term_b3810_1_rib2 | GTP C10H12N5O14P3 + 2 H2O + tl_term_b3810_1_rib_cplx → EF-G.GDP + EF-Tu.GDP + RF1_mono_inact + RF3_mono.GDP_inact + Rrf_mono_inact + b3810 [aa] + b3810_mRNA_2 + GDP C10H12N5O11P2 + 3 H+ + 3 Phosphate + rib_70 + val1_tRNA | several | - | - | -
tl_term_b3810_6_rib1 | 6 RF1_mono + 6 RF3_mono.GDP + 6 Rrf_mono + rib_70_elo2_b3810_6_cplx ⇌ tl_term_b3810_6_rib_cplx | several | - | - | -
tl_term_b3810_6_rib2 | 6 GTP C10H12N5O14P3 + 12 H2O + tl_term_b3810_6_rib_cplx → 6 EF-G.GDP + 6 EF-Tu.GDP + 6 RF1_mono_inact + 6 RF3_mono.GDP_inact + 6 Rrf_mono_inact + 6 b3810 [aa] + b3810_mRNA_2 + 6 GDP C10H12N5O11P2 + 18 H+ + 18 Phosphate + 6 rib_70 + 6 val1_tRNA | several | - | - | -
tl_term_b3811_17_rib1 | 17 RF1_mono + 17 RF3_mono.GDP + 17 Rrf_mono + rib_70_elo2_b3811_17_cplx ⇌ tl_term_b3811_17_rib_cplx | several | - | - | -
tl_term_b3811_17_rib2 | 17 GTP C10H12N5O14P3 + 34 H2O + tl_term_b3811_17_rib_cplx → 17 EF-G.GDP + 17 EF-Tu.GDP + 17 RF1_mono_inact + 17 RF3_mono.GDP_inact + 17 Rrf_mono_inact + 17 b3811 [aa] + b3811_mRNA_2 + 17 GDP C10H12N5O11P2 + 51 H+ + 17 lys1_tRNA + 51 Phosphate + 17 rib_70 | several | - | - | -
b3811_CONV2 | b3811_mRNA_2 → b3811_mRNA_1 | several | - | - | -
tl_term_b3811_17_rib_RF2_1 | 17 RF2_mono + 17 RF3_mono.GDP + 17 Rrf_mono + rib_70_elo2_b3811_17_cplx ⇌ tl_term_b3811_17_rib_cplx2 | several | - | - | -
tl_term_b3811_17_rib_RF2_2 | 17 GTP C10H12N5O14P3 + 34 H2O + tl_term_b3811_17_rib_cplx2 → 17 EF-G.GDP + 17 EF-Tu.GDP + 17 RF2_mono_inact + 17 RF3_mono.GDP_inact + 17 Rrf_mono_inact + 17 b3811 [aa] + b3811_mRNA_2 + 17 GDP C10H12N5O11P2 + 51 H+ + 17 lys1_tRNA + 51 Phosphate + 17 rib_70 | several | - | - | -